One subsystem of Path2Models BMID000000142006, a genome-scale metabolic model of Bifidobacterium animalis subsp. lactis BLC1: 4 reactions and 3 genes.
The model assigns no subsystems; reactions are grouped by the KEGG pathway of their KEGG reaction, so a group may be only a fragment of its pathway. Arrows are two-way because the pipeline did not curate directions.

- 3,4-dihydroxyphenylethyleneglycol + NAD(+) ⇌ H(+) + NADH(2-) + 3,4-dihydroxymandelaldehyde in the intracellular. 3,4-dihydroxyphenylethyleneglycol:NAD+ oxidoreductase (EC 1.1.1.1), encoded by BLC1_0360.
- 2-oxoglutarate + L-tyrosine zwitterion ⇌ 3-(4-hydroxyphenyl)pyruvate + L-glutamate in the intracellular. L-tyrosine:2-oxoglutarate aminotransferase (EC 2.6.1.1, 2.6.1.5, 2.6.1.57, 2.6.1.9), encoded by BLC1_0246 or BLC1_1186.
- H(+) + H2O + dioxygen + L-tyrosine zwitterion ⇌ H(+) + NH4(+) + 3-(4-hydroxyphenyl)pyruvate + hydrogen peroxide in the intracellular. L-Tyrosine:oxygen oxidoreductase (deaminating) (EC 1.4.3.2), encoded by BLC1_0246 or BLC1_1186.
- pyruvate + L-tyrosine zwitterion ⇌ 3-(4-hydroxyphenyl)pyruvate + L-alanine zwitterion in the intracellular. L-tyrosine:pyruvate aminotransferase (EC 2.6.1.58), encoded by BLC1_0246 or BLC1_1186.

Genes: BLC1_0360, BLC1_0246, BLC1_1186

Subsystem: Tyrosine metabolism